One subsystem of tarmodcandida (hongzhonglu/AlphaGEM), a genome-scale metabolic model of Saccharomyces cerevisiae S288C: 16 reactions and 15 genes.

reaction | equation | compartment | EC | gene rule | PMID
deoxyribokinase | 2-deoxy-D-ribose + ATP => 2-deoxy-D-ribose 5-phosphate + ADP + H+ | cytosol | 2.7.1.15 | A0A1D8PFI3 | -
phosphoglucomutase | D-glucose 6-phosphate <=> D-glucose 1-phosphate | cytosol | 5.4.2.2 | A0A1D8PSA9 | 18042468, 8119301
phosphopentomutase | alpha-D-ribose 1-phosphate(2-) <=> ribose-5-phosphate | cytosol | 5.4.2.2, 5.4.2.7 | A0A1D8PSA9 or Q5ADV2 | -
phosphoribosylpyrophosphate synthetase | ATP + ribose-5-phosphate => AMP + H+ + PRPP | cytosol | 2.7.6.1 | (Q5A4X7 and Q5ALK3) or (Q5A4X7 and Q5AMN5) or (Q5AMN5 and Q5A2L2) or (Q5AMN5 and Q5A2L2) | 10212224
ribose-5-phosphate isomerase | D-ribulose 5-phosphate <=> ribose-5-phosphate | cytosol | 5.3.1.6 | Q5AJ92 | 9763699
transketolase 1 | D-xylulose 5-phosphate + ribose-5-phosphate <=> glyceraldehyde 3-phosphate + sedoheptulose 7-phosphate | cytosol | 2.2.1.1 | Q5A750 | 8268320
transaldolase | glyceraldehyde 3-phosphate + sedoheptulose 7-phosphate <=> D-erythrose 4-phosphate + D-fructose 6-phosphate | cytosol | 2.2.1.2 | Q5A017 | 8300619
transketolase 2 | D-erythrose 4-phosphate + D-xylulose 5-phosphate <=> D-fructose 6-phosphate + glyceraldehyde 3-phosphate | cytosol | 2.2.1.1 | Q5A750 | -
ribokinase | ATP + D-ribose => ADP + H+ + ribose-5-phosphate | cytosol | 2.7.1.15 | A0A1D8PFI3 | 1964349
D-Gluconate:NADP+ 5-oxidoreductase | H+ + NADPH + 5-dehydro-D-gluconate => NADP(+) + D-gluconate | cytosol | 1.1.1.-, 1.1.1.69 | - | -
glucose 6-phosphate dehydrogenase | D-glucose 6-phosphate + NADP(+) => 6-O-phosphono-D-glucono-1,5-lactone + H+ + NADPH | cytosol | 1.1.1.49 | A0A1D8PEG2 | 2269430
6-phosphogluconolactonase | 6-O-phosphono-D-glucono-1,5-lactone + H2O => 6-phospho-D-gluconate + H+ | cytosol | 3.1.1.31 | Q59PZ6 | 14454532
phosphogluconate dehydrogenase | 6-phospho-D-gluconate + NADP(+) => CO2 + D-ribulose 5-phosphate + NADPH | cytosol | 1.1.1.44 | A0A1D8PFS4 | 24626
ribulose 5-phosphate 3-epimerase | D-ribulose 5-phosphate <=> D-xylulose 5-phosphate | cytosol | 5.1.3.1 | A0A1D8PQI4 | 9032985
ATP:D-Gluconate 6-phosphotransferase | ATP + D-gluconate <=> 6-phospho-D-gluconate + ADP + H+ | cytosol | 2.7.1.12 | Q59TB1 | -
6-phosphogluconate phosphatase | 6-phospho-D-gluconate + H2O => phosphate + D-gluconate | cytosol | 3.1.3.-, 3.1.3.2, 3.1.3.29 | - | -

Subsystem: Pentose phosphate pathway